One subsystem of 76857.9 (emmamglass/PATHGENN), a genome-scale metabolic model of Fusobacterium polymorphum: 4 reactions and 5 genes.
The model file names no subsystems; reactions are grouped by the subsystem or pathway that their identifiers have in BiGG, VMH, KEGG or MetaCyc, so a group may be only a fragment of its pathway.
The model names genes by KEGG entries, such as fnu:FN1171. These are probably homologs, not this organism's own genes.

- ATP + Acetate <-> Acetylphosphate + ADP in the cytosol. Acetate Kinase (Ec:2.7.2.1) (EC 2.7.2.15), encoded by fnu:FN1171.
- Phosphate + Acetyl-CoA <-> CoA + Acetylphosphate in the cytosol. Acetyl-Coa:Phosphate Acetyltransferase (EC 2.3.1.8), encoded by rtg:NCTC13098_06494 or fpd:CTM68_01265 or fhw:RN87_00225.
- H+ + 3-Sulfinoalanine -> Hypotaurine + CO2 in the cytosol. 3-Sulfino-L-alanine carboxy-lyase (EC 4.1.1.15, 4.1.1.29), encoded by fus:HMPREF0409_00729.
- H+ + L-Cysteate -> Taurine + CO2 in the cytosol. 3-Sulfo-L-Alanine Carboxy-Lyase (Taurine-Forming) (EC 4.1.1.-, 4.1.1.15, 4.1.1.29), encoded by fus:HMPREF0409_00729.

Genes: fnu:FN1171, rtg:NCTC13098_06494, fpd:CTM68_01265, fhw:RN87_00225, fus:HMPREF0409_00729

Subsystem: Taurine and hypotaurine metabolism